Phosphatidylethanolamine Biosynthesis PE(20:3(8Z,11Z,14Z)/22:5(7Z,10Z,13Z,16Z,19Z)) (SMP0071638, PW072654)

Organism: Mus musculus
Category: Metabolic
Propagated by homology from PW016416

Description:
Phosphatidylethanolamines (PE) are a class of phospholipids that incorporate a phosphoric acid headgroup into a diacylglycerol backbone. They are the second most abundant phospholipid in eukaryotic cell membranes, and contrary to phosphatidylcholine, it is concentrated with phosphatidylserine in the cell membrane's inner leaflet. In the visualization, all enzymes that are dark green in colour are membrane-localized. The first pathway synthesizes phosphatidylethanolamine from ethanolamine via the Kennedy pathway. First, the cytosol-localized enzyme choline/ethanolamine kinase catalyzes the conversion of choline into phosphocholine. Second, choline-phosphate cytidylyltransferase, localized to the endoplasmic reticulum membrane, catalyzes the conversion of phosphocholine to CDP-choline. Last, choline/ethanolaminephosphotransferase catalyzes phosphatidylcholine biosynthesis from CDP-choline. It requires either magnesium or manganese ions as cofactors. Phosphatidylethanolamine is also synthesized from phosphatidylserine at the mitochondrial inner membrane by phosphatidylserine decarboxylase. Phosphatidylserine, itself, is synthesized using a base-exchange reaction with phosphatidylcholine. This reaction is catalyzed by phosphatidylserine synthase which is located in the endoplasmic reticulum membrane.

Reactions and transport:
1. Ethanolamine + Adenosine triphosphate => Adenosine diphosphate + Hydrogen Ion + O-Phosphoethanolamine; catalyst: Choline kinase alpha (Chka); EC 2.7.1.82
2. Cytidine triphosphate + O-Phosphoethanolamine => CDP-Ethanolamine + Pyrophosphate; catalyst: Ethanolamine-phosphate cytidylyltransferase (Pcyt2); EC 2.7.7.14
3. CDP-Ethanolamine + DG(20:3(8Z,11Z,14Z)/22:5(7Z,10Z,13Z,16Z,19Z)/0:0) => Cytidine monophosphate + PE(20:3(8Z,11Z,14Z)/22:5(7Z,10Z,13Z,16Z,19Z)); catalyst: Choline/ethanolaminephosphotransferase 1 (Cept1)
4. Transport: PE(20:3(8Z,11Z,14Z)/22:5(7Z,10Z,13Z,16Z,19Z)) [Endoplasmic Reticulum Membrane] => PE(20:3(8Z,11Z,14Z)/22:5(7Z,10Z,13Z,16Z,19Z)) [Mitochondrial Inner Membrane]
5. PC(20:3(8Z,11Z,14Z)/22:5(7Z,10Z,13Z,16Z,19Z)) + L-Serine => Choline + PS(20:3(8Z,11Z,14Z)/22:5(7Z,10Z,13Z,16Z,19Z)); catalyst: Phosphatidylserine synthase 1 (Ptdss1); EC 2.7.8.-
6. Transport: PS(20:3(8Z,11Z,14Z)/22:5(7Z,10Z,13Z,16Z,19Z)) [Endoplasmic Reticulum Membrane] => PS(20:3(8Z,11Z,14Z)/22:5(7Z,10Z,13Z,16Z,19Z)) [Mitochondrial Inner Membrane]
7. PS(20:3(8Z,11Z,14Z)/22:5(7Z,10Z,13Z,16Z,19Z)) => PE(20:3(8Z,11Z,14Z)/22:5(7Z,10Z,13Z,16Z,19Z)) + Carbon dioxide; catalyst: Phosphatidylserine decarboxylase proenzyme, mitochondrial (Pisd)

Linked pathways:
Phosphatidylcholine Biosynthesis via PC(20:3(8Z,11Z,14Z)/22:5(7Z,10Z,13Z,16Z,19Z))

Proteins:
Phosphatidylserine synthase 1 (Ptdss1, Q99LH2); Ethanolamine-phosphate cytidylyltransferase (Pcyt2, Q922E4); Choline kinase alpha (Chka, O54804); Choline/ethanolaminephosphotransferase 1 (Cept1, Q8BGS7); Phosphatidylserine decarboxylase proenzyme, mitochondrial (Pisd, Q8BSF4)

Metabolites:
Adenosine diphosphate; Adenosine triphosphate; CDP-Ethanolamine; Carbon dioxide; Choline; Cytidine monophosphate; Cytidine triphosphate; DG(20:3(8Z,11Z,14Z)/22:5(7Z,10Z,13Z,16Z,19Z)/0:0); Ethanolamine; Hydrogen Ion; L-Serine; O-Phosphoethanolamine; PC(20:3(8Z,11Z,14Z)/22:5(7Z,10Z,13Z,16Z,19Z)); PE(20:3(8Z,11Z,14Z)/22:5(7Z,10Z,13Z,16Z,19Z)); PS(20:3(8Z,11Z,14Z)/22:5(7Z,10Z,13Z,16Z,19Z)); Pyrophosphate